Results_151006_Anaerobic_0.25_iMM904_NADcorrected_1127_FTHFLm_Rintala_Anaerobic_g_m_n_c (tlawrence3/Tasmanian-Devil): Fructose and mannose metabolism
Organism: Saccharomyces cerevisiae S288C
3 reactions and 3 genes.
The model file names no subsystems; reactions are grouped by the subsystem or pathway that their identifiers have in BiGG, VMH, KEGG or MetaCyc, so a group may be only a fragment of its pathway.

- GMP + D Mannose 1 phosphate → GDP D mannose in the cytosol. Mannose 1 phosphate guanylyltransferase (EC 2.7.7.13), encoded by PSA1.
- D_Glucose → D_Sorbitol in the cytosol. D sorbitol reductase (EC 1.1.1.19, 1.1.1.2, 1.1.1.21), encoded by GRE3.
- D_Sorbitol → D_Fructose in the cytosol. D sorbitol dehydrogenase  D fructose producing (EC 1.1.1.14, 1.1.1.15), encoded by SOR1.